AGORA2 Acinetobacter baumannii IS 116: Pentose phosphate pathway
Organism: Acinetobacter baumannii IS 116
16 reactions and 14 genes.

reaction | equation | compartment | EC | gene rule | PMID
DRBK: Deoxyribokinase | ATP + 2-deoxy-D-ribose → 2-deoxy-D-ribose 5-phosphate(2-) + ADP + H+ | cytosol | 2.7.1.15 | ACINIS116_RS12855 | -
FBA3: Sedoheptulose 1,7-bisphosphate D-glyceraldehyde-3-phosphate-lyase | Sedoheptulose 1,7-bisphosphate ⇌ Dihydroxyacetone phosphate + D-Erythrose 4-phosphate | cytosol | 4.1.2.13 | ACINIS116_RS12060 | -
TALA: Transaldolase | Glyceraldehyde 3-phosphate + Sedoheptulose 7-phosphate ⇌ D-Erythrose 4-phosphate + D-Fructose 6-phosphate | cytosol | 2.2.1.2 | 903912.3.1800_41.peg | -
TKT2: Transketolase | D-Erythrose 4-phosphate + D-xylulose 5-phosphate(2-) ⇌ D-Fructose 6-phosphate + Glyceraldehyde 3-phosphate | cytosol | 2.2.1.1 | 903912.3.1177_43.peg or 903912.3.1178_44.peg or 903912.3.1533_42.peg | -
EDA_R: 2-dehydro-3-deoxy-D-gluconate-6-phosphate | 2-Dehydro-3-deoxy-D-gluconate 6-phosphate ⇌ Glyceraldehyde 3-phosphate + Pyruvate | cytosol | 4.1.2.14 | 903912.3.2886_1.peg | -
TKT1: Transketolase | alpha-D-Ribose 5-phosphate + D-xylulose 5-phosphate(2-) ⇌ Glyceraldehyde 3-phosphate + Sedoheptulose 7-phosphate | cytosol | 2.2.1.1 | 903912.3.1177_43.peg or 903912.3.1178_44.peg or 903912.3.1533_42.peg | -
GLCDepp: Glucose dehydrogenase (ubiquinone-8 as acceptor), periplasmatic | D-glucose [periplasm] + H2O [periplasm] + Ubiquinone-8 [cytosol] → D-gluconate [periplasm] + H+ [periplasm] + Ubiquinol-8 [cytosol] | several | - | - | -
GNK: gluconokinase | ATP + D-gluconate → 6-Phospho-D-gluconate + ADP + H+ | cytosol | 2.7.1.12 | ACINIS116_RS18790 | -
EDD: 6-phosphogluconate dehydratase | 6-Phospho-D-gluconate → 2-Dehydro-3-deoxy-D-gluconate 6-phosphate + H2O | cytosol | 4.2.1.12 | 903912.3.2885_2.peg | -
GNOXmq: beta-D-Glucose:quinone 1-oxoreductase (menaquinone) | beta D-glucose + Menaquinone 8 ⇌ Gluconolactone + Menaquinol 8 | cytosol | - | 903912.3.2588_17.peg | -
GNOXuqi: beta-D-Glucose:quinone 1-oxoreductase (ubiquinone), irreversible | beta D-glucose + Ubiquinone-8 → Gluconolactone + Ubiquinol-8 | cytosol | - | 903912.3.2588_17.peg | -
PPM: Phosphopentomutase | alpha-D-Ribose 1-phosphate ⇌ alpha-D-Ribose 5-phosphate | cytosol | 5.4.2.-, 5.4.2.2, 5.4.2.7 | - | -
PRPPS: Phosphoribosylpyrophosphate Synthetase | ATP + alpha-D-Ribose 5-phosphate ⇌ AMP + H+ + 5-Phospho-alpha-D-ribose 1-diphosphate | cytosol | 2.7.6.1 | ACINIS116_RS20180 or ACINIS116_RS10810 | -
RPI: Ribose-5-Phosphate Isomerase | alpha-D-Ribose 5-phosphate ⇌ D-ribulose 5-phosphate(2-) | cytosol | 5.3.1.6 | 903912.3.1668_39.peg | -
RPE: Ribulose 5-Phosphate 3-Epimerase | D-ribulose 5-phosphate(2-) ⇌ D-xylulose 5-phosphate(2-) | cytosol | 5.1.3.1 | ACINIS116_RS19550 | -
RBK: Ribokinase | ATP + D-ribose → ADP + H+ + alpha-D-Ribose 5-phosphate | cytosol | 2.7.1.15 | ACINIS116_RS12855 | -